Path2Models BMID000000141910: Biosynthesis of vancomycin group antibiotics
Organism: Streptococcus mutans serotype c (strain NN2025)
1 reaction and 2 genes.
The model assigns no subsystems; reactions are grouped by the KEGG pathway of their KEGG reaction, so a group may be only a fragment of its pathway. Arrows are two-way because the pipeline did not curate directions.

reaction | equation | compartment | EC | gene rule | PMID
dTDPglucose 4,6-hydro-lyase | H2O + dTDP-4-dehydro-6-deoxy-alpha-D-glucose ⇌ dTDP-alpha-D-glucose | intracellular | 4.2.1.46 | SmuNN2025_0649 or MetaCyc_GH9C_702_MONOMER | -

Genes: SmuNN2025_0649, MetaCyc_GH9C_702_MONOMER